A KEGG organism pathway
Organism: Salmonella enterica subsp. enterica serovar Agona 24249 (Prokaryotes > Bacteria > Enterobacteria > Salmonella) (part 2 of 3)
The steps and any description are KEGG's general ones. This genome's genes are matched to them by orthology.

## Reaction sequence 13
Step 3: L-Aspartate 4-semialdehyde <=> L-Homoserine. L-Homoserine + NAD+ <=> L-Aspartate 4-semialdehyde + NADH + H+ (R01773, EC 1.1.1.3). Catalysed by bifunctional aspartokinase / homoserine dehydrogenase 1: thrA; bifunctional aspartokinase / homoserine dehydrogenase 2: metL. Alternatively: L-Homoserine + NADP+ <=> L-Aspartate 4-semialdehyde + NADPH + H+ (R01775, EC 1.1.1.3). Catalysed by bifunctional aspartokinase / homoserine dehydrogenase 1: thrA; bifunctional aspartokinase / homoserine dehydrogenase 2: metL.
Step 4: L-Homoserine <=> O-Phospho-L-homoserine. ATP + L-Homoserine <=> ADP + O-Phospho-L-homoserine (R01771, EC 2.7.1.39). Catalysed by homoserine kinase: Q786_00010.
Step 5: O-Phospho-L-homoserine <=> L-Threonine. O-Phospho-L-homoserine + H2O <=> L-Threonine + Orthophosphate (R01466, EC 4.2.3.1). Catalysed by threonine synthase: Q786_00015.

## Reaction sequence 14
Step 1: D-Glucose 1-phosphate <=> ADP-glucose. ATP + D-Glucose 1-phosphate <=> Diphosphate + ADP-glucose (R00948, EC 2.7.7.27). Catalysed by glucose-1-phosphate adenylyltransferase: glgC (Q786_17255).
Step 2: ADP-glucose <=> Amylose. ADP-glucose + Amylose <=> ADP + Amylose (R02421, EC 2.4.1.21). Catalysed by starch synthase: glgA (Q786_17250).
Step 3: Amylose <=> Starch (R02110, EC 2.4.1.18). Catalysed by 1,4-alpha-glucan branching enzyme: Q786_17265.
Step 4: Starch <=> Maltodextrin. Starch + n H2O <=> (n+1) Maltodextrin (R11261, EC 3.2.1.68). Catalysed by isoamylase: Q786_07435.
Step 5: Maltodextrin <=> 1-alpha-D-[(1->4)-alpha-D-Glucosyl](n-1)-alpha-D-glucopyranoside (R01824, EC 5.4.99.15). Catalysed by (1->4)-alpha-D-glucan 1-alpha-D-glucosylmutase: Q786_07430.
Step 6: 1-alpha-D-[(1->4)-alpha-D-Glucosyl](n-1)-alpha-D-glucopyranoside <=> alpha,alpha-Trehalose. 1-alpha-D-[(1->4)-alpha-D-Glucosyl](n-1)-alpha-D-glucopyranoside + H2O <=> alpha,alpha-Trehalose + Maltodextrin (R11256, EC 3.2.1.141). Catalysed by maltooligosyltrehalose trehalohydrolase: Q786_07425.

## Reaction sequence 15
Step 1: L-Valine <=> 3-Methyl-2-oxobutanoic acid. Reaction R01214 (Q786_19120), as in step 5 of reaction sequence 2.
Step 2: 3-Methyl-2-oxobutanoic acid <=> 2-Dehydropantoate. 5,10-Methylenetetrahydrofolate + 3-Methyl-2-oxobutanoic acid + H2O <=> Tetrahydrofolate + 2-Dehydropantoate (R01226, EC 2.1.2.11). Catalysed by 3-methyl-2-oxobutanoate hydroxymethyltransferase: panB (Q786_00960).
Step 3: 2-Dehydropantoate <=> (R)-Pantoate. (R)-Pantoate + NADP+ <=> 2-Dehydropantoate + NADPH + H+ (R02472, EC 1.1.1.169). Catalysed by 2-dehydropantoate 2-reductase: Q786_02135, Q786_12735.
Step 4: New starting compound: L-Aspartate <=> beta-Alanine. L-Aspartate <=> beta-Alanine + CO2 (R00489, EC 4.1.1.11). Catalysed by aspartate 1-decarboxylase: Q786_00950.
Step 5: (R)-Pantoate + beta-Alanine <=> Pantothenate. ATP + (R)-Pantoate + beta-Alanine <=> AMP + Diphosphate + Pantothenate (R02473, EC 6.3.2.1). Catalysed by pantoate--beta-alanine ligase: panC (Q786_00955).

## Reaction sequence 16
Step 1: 3-Methyl-2-oxobutanoic acid + Acetyl-CoA <=> alpha-Isopropylmalate. alpha-Isopropylmalate + CoA <=> Acetyl-CoA + 3-Methyl-2-oxobutanoic acid + H2O (R01213, EC 2.3.3.13). Catalysed by 2-isopropylmalate synthase: Q786_00570.
Step 2: alpha-Isopropylmalate <=> (2R,3S)-3-Isopropylmalate. alpha-Isopropylmalate <=> 2-Isopropylmaleate + H2O (R03968, EC 4.2.1.33). Catalysed by 3-isopropylmalate/(R)-2-methylmalate dehydratase large subunit: Q786_00560, Q786_01620; 3-isopropylmalate/(R)-2-methylmalate dehydratase small subunit: leuD (Q786_00555), Q786_01625. Then: (2R,3S)-3-Isopropylmalate <=> 2-Isopropylmaleate + H2O (R04001, EC 4.2.1.33). Catalysed by 3-isopropylmalate/(R)-2-methylmalate dehydratase large subunit: Q786_00560, Q786_01620; 3-isopropylmalate/(R)-2-methylmalate dehydratase small subunit: leuD, Q786_01625.
Step 3: (2R,3S)-3-Isopropylmalate => 4-Methyl-2-oxopentanoate. (2R,3S)-3-Isopropylmalate + NAD+ <=> (2S)-2-Isopropyl-3-oxosuccinate + NADH + H+ (R04426, EC 1.1.1.85). Catalysed by 3-isopropylmalate dehydrogenase: Q786_00565. Then: 4-Methyl-2-oxopentanoate + CO2 <=> (2S)-2-Isopropyl-3-oxosuccinate (R01652). Non-enzymatic.

## Reaction sequence 17
Step 1: D-Glucose 1-phosphate <=> dTDP-glucose. dTTP + D-Glucose 1-phosphate <=> Diphosphate + dTDP-glucose (R02328, EC 2.7.7.24). Catalysed by glucose-1-phosphate thymidylyltransferase: Q786_10345.
Step 2: dTDP-glucose <=> dTDP-4-oxo-6-deoxy-D-glucose. dTDP-glucose <=> dTDP-4-oxo-6-deoxy-D-glucose + H2O (R06513, EC 4.2.1.46). Catalysed by dTDP-glucose 4,6-dehydratase: Q786_10355, Q786_19220.
Step 3: dTDP-4-oxo-6-deoxy-D-glucose <=> dTDP-4-dehydro-beta-L-rhamnose (R06514, EC 5.1.3.13). Catalysed by dTDP-4-dehydrorhamnose 3,5-epimerase: Q786_10340.
Step 4: dTDP-4-dehydro-beta-L-rhamnose <=> dTDP-L-rhamnose. dTDP-L-rhamnose + NADP+ <=> dTDP-4-dehydro-beta-L-rhamnose + NADPH + H+ (R02777, EC 1.1.1.133). Catalysed by dTDP-4-dehydrorhamnose reductase: Q786_10350.

## Reaction sequence 18
Step 1: Chorismate <=> Prephenate (R01715, EC 5.4.99.5). Catalysed by chorismate mutase: Q786_08915; chorismate mutase / prephenate dehydratase: pheA (Q786_12930); chorismate mutase / prephenate dehydrogenase: tyrA (Q786_12940).
Step 2: Prephenate <=> Phenylpyruvate. Prephenate <=> Phenylpyruvate + H2O + CO2 (R01373, EC 4.2.1.51). Catalysed by chorismate mutase / prephenate dehydratase: pheA.
Step 3: Phenylpyruvate <=> L-Phenylalanine. L-Phenylalanine + 2-Oxoglutarate <=> Phenylpyruvate + L-Glutamate (R00694, EC 2.6.1.1, 2.6.1.57, 2.6.1.9). Catalysed by aspartate aminotransferase: Q786_04665; histidinol-phosphate aminotransferase: Q786_10235; aromatic-amino-acid transaminase: Q786_20845.

## Reaction sequence 19
Step 1: L-Serine <=> O-Acetyl-L-serine. L-Serine + Acetyl-CoA <=> O-Acetyl-L-serine + CoA (R00586, EC 2.3.1.30). Catalysed by serine O-acetyltransferase: cysE (Q786_18085).
Step 2: O-Acetyl-L-serine + Hydrogen sulfide <=> L-Cysteine. O-Acetyl-L-serine + Hydrogen sulfide <=> L-Cysteine + Acetate (R00897, EC 2.5.1.47). Catalysed by cysteine synthase: Q786_02260.

## Reaction sequence 20 (genes listed for only part of it)
Step 1: Dimethylallyl diphosphate + Isopentenyl diphosphate <=> Geranyl diphosphate. Dimethylallyl diphosphate + Isopentenyl diphosphate <=> Diphosphate + Geranyl diphosphate (R01658, EC 2.5.1.1). Catalysed by farnesyl diphosphate synthase: Q786_02075.
Step 2: Geranyl diphosphate + Isopentenyl diphosphate <=> trans,trans-Farnesyl diphosphate. Geranyl diphosphate + Isopentenyl diphosphate <=> Diphosphate + trans,trans-Farnesyl diphosphate (R02003, EC 2.5.1.10). Catalysed by farnesyl diphosphate synthase: Q786_02075.
Step 3: trans,trans-Farnesyl diphosphate + Isopentenyl diphosphate <=> Geranylgeranyl diphosphate. Reaction R02061. No gene is listed for this step.

## Reaction sequence 21 (genes listed for only part of it)
Step 1: L-Aspartate <=> 4-Phospho-L-aspartate. Reaction R00480 (Q786_20705, thrA, metL), as in step 1 of reaction sequence 13.
Step 2: 4-Phospho-L-aspartate <=> L-Aspartate 4-semialdehyde. Reaction R02291 (Q786_17270), as in step 2 of reaction sequence 13.
Step 3: L-Aspartate 4-semialdehyde <=> (2S,4S)-4-Hydroxy-2,3,4,5-tetrahydrodipicolinate. L-Aspartate 4-semialdehyde + Pyruvate <=> (2S,4S)-4-Hydroxy-2,3,4,5-tetrahydrodipicolinate + H2O (R10147, EC 4.3.3.7). Catalysed by 4-hydroxy-tetrahydrodipicolinate synthase: Q786_12305.
Step 4: (2S,4S)-4-Hydroxy-2,3,4,5-tetrahydrodipicolinate <=> 2,3,4,5-Tetrahydrodipicolinate. 2,3,4,5-Tetrahydrodipicolinate + NAD+ + H2O <=> (2S,4S)-4-Hydroxy-2,3,4,5-tetrahydrodipicolinate + NADH + H+ (R04198, EC 1.17.1.8). Catalysed by 4-hydroxy-tetrahydrodipicolinate reductase: Q786_00320. Alternatively: 2,3,4,5-Tetrahydrodipicolinate + NADP+ + H2O <=> (2S,4S)-4-Hydroxy-2,3,4,5-tetrahydrodipicolinate + NADPH + H+ (R04199, EC 1.17.1.8). Catalysed by 4-hydroxy-tetrahydrodipicolinate reductase: Q786_00320.
Step 5: 2,3,4,5-Tetrahydrodipicolinate <=> LL-2,6-Diaminoheptanedioate. Reaction R07613. No gene is listed for this step.
Step 6: LL-2,6-Diaminoheptanedioate <=> meso-2,6-Diaminoheptanedioate (R02735, EC 5.1.1.7). Catalysed by diaminopimelate epimerase: dapF (Q786_19340).
Step 7: meso-2,6-Diaminoheptanedioate <=> L-Lysine. meso-2,6-Diaminoheptanedioate <=> L-Lysine + CO2 (R00451, EC 4.1.1.20). Catalysed by diaminopimelate decarboxylase: Q786_14575.

## Reaction sequence 22 (genes listed for only part of it)
Step 1: Ammonia <=> L-Glutamine. ATP + L-Glutamate + Ammonia <=> ADP + Orthophosphate + L-Glutamine (R00253, EC 6.3.1.2). Catalysed by glutamine synthetase: glnA (Q786_19640).
Step 2: L-Glutamine <=> Carbamoyl phosphate. 2 ATP + L-Glutamine + HCO3- + H2O <=> 2 ADP + Orthophosphate + L-Glutamate + Carbamoyl phosphate (R00575, EC 6.3.5.5). Catalysed by carbamoyl-phosphate synthase large subunit: carB (Q786_00330); carbamoyl-phosphate synthase small subunit: Q786_00325.
Step 3: Carbamoyl phosphate <=> L-Citrulline. Carbamoyl phosphate + L-Ornithine <=> Orthophosphate + L-Citrulline (R01398, EC 2.1.3.3). Catalysed by ornithine carbamoyltransferase: Q786_21995, Q786_22015.
Step 4: L-Citrulline <=> N-(L-Arginino)succinate. ATP + L-Citrulline + L-Aspartate <=> AMP + Diphosphate + N-(L-Arginino)succinate (R01954, EC 6.3.4.5). Catalysed by argininosuccinate synthase: Q786_16030.
Step 5: N-(L-Arginino)succinate <=> L-Arginine. N-(L-Arginino)succinate <=> Fumarate + L-Arginine (R01086, EC 4.3.2.1). Catalysed by argininosuccinate lyase: Q786_20215.
Step 6: L-Arginine <=> CO2 + Ammonia. Reaction R13308. No gene is listed for this step.

## Further reactions
* 3-Oxo-OPC8-CoA <=> OPC6-CoA. OPC6-CoA + Acetyl-CoA <=> CoA + 3-Oxo-OPC8-CoA (R07891, EC 2.3.1.16). Catalysed by acetyl-CoA acyltransferase: fadI (Q786_11795), fadA (Q786_19520).
* 3-Oxo-OPC6-CoA <=> OPC4-CoA. OPC4-CoA + Acetyl-CoA <=> CoA + 3-Oxo-OPC6-CoA (R07895, EC 2.3.1.16). Catalysed by acetyl-CoA acyltransferase: fadI, fadA.
* 3-Oxo-OPC4-CoA <=> (+)-7-Isojasmonic acid CoA. (+)-7-Isojasmonic acid CoA + Acetyl-CoA <=> CoA + 3-Oxo-OPC4-CoA (R07899, EC 2.3.1.16). Catalysed by acetyl-CoA acyltransferase: fadI, fadA.
* Acetyl-CoA <=> Acetoacetyl-CoA. 2 Acetyl-CoA <=> CoA + Acetoacetyl-CoA (R00238, EC 2.3.1.16, 2.3.1.9). Catalysed by acetyl-CoA C-acetyltransferase: Q786_14605; acetyl-CoA acyltransferase: fadI, fadA.
* trans-Anhydromevalonate 5-phosphate <=> Isopentenyl phosphate. trans-Anhydromevalonate 5-phosphate <=> Isopentenyl phosphate + CO2 (R12895, EC 4.1.1.126). Catalysed by flavin prenyltransferase: Q786_11630, Q786_14075.
* 2-Phosphoglycolate <=> Glycolate. 2-Phosphoglycolate + H2O <=> Glycolate + Orthophosphate (R01334, EC 3.1.3.18). Catalysed by phosphoglycolate phosphatase: Q786_16990.
* Hydrogen peroxide <=> Oxygen. 2 Hydrogen peroxide <=> Oxygen + 2 H2O (R00009, EC 1.11.1.6). Catalysed by catalase: katE (Q786_08665).
* Glycine <=> L-Serine. 5,10-Methylenetetrahydrofolate + Glycine + H2O <=> Tetrahydrofolate + L-Serine (R00945, EC 2.1.2.1). Catalysed by glycine hydroxymethyltransferase: glyA (Q786_12650).
* Hydroxypyruvate <=> D-Glycerate. D-Glycerate + NAD+ <=> Hydroxypyruvate + NADH + H+ (R01388, EC 1.1.1.81). Catalysed by glyoxylate/hydroxypyruvate/2-ketogluconate reductase: Q786_17810; glyoxylate/hydroxypyruvate reductase: ghrA (Q786_09585).
* Hydroxypyruvate <=> D-Glycerate. D-Glycerate + NADP+ <=> Hydroxypyruvate + NADPH + H+ (R01392, EC 1.1.1.79, 1.1.1.81). Catalysed by glyoxylate/hydroxypyruvate/2-ketogluconate reductase: Q786_17810; glyoxylate/hydroxypyruvate reductase: ghrA.
* Glycine <=> Ammonia. Glycine + Tetrahydrofolate + NAD+ <=> 5,10-Methylenetetrahydrofolate + Ammonia + CO2 + NADH + H+ (R01221, EC 1.4.1.27). Catalysed by glycine cleavage system P protein (glycine dehydrogenase): Q786_14780; dihydrolipoyl dehydrogenase: Q786_00780; glycine cleavage system T protein (aminomethyltransferase): gcvT (Q786_14790); glycine cleavage system H protein: Q786_14785.
* 3,4-Dihydroxy-L-phenylalanine <=> 4,5-seco-Dopa. 3,4-Dihydroxy-L-phenylalanine + Oxygen <=> 4,5-seco-Dopa (R08836, EC 1.13.11.-). Catalysed by 4,5-DOPA dioxygenase extradiol: Q786_15530.
* D-Fructose 6-phosphate <=> D-Mannose 6-phosphate. D-Mannose 6-phosphate <=> D-Fructose 6-phosphate (R00772, EC 5.3.1.8). Catalysed by mannose-6-phosphate isomerase: Q786_07915.
* D-Mannose 6-phosphate <=> D-Mannose 1-phosphate (R01818, EC 5.4.2.8). Catalysed by phosphomannomutase: Q786_10285, Q786_10390.
* D-Mannose 1-phosphate <=> GDP-mannose. GTP + D-Mannose 1-phosphate <=> Diphosphate + GDP-mannose (R00885, EC 2.7.7.13). Catalysed by mannose-1-phosphate guanylyltransferase: cpsB (Q786_10290), cpsB (Q786_10395).
* Anthraniloyl-CoA <=> 2-Methylquinolin-4-ol. Anthraniloyl-CoA + 2 Malonyl-CoA <=> 2-Methylquinolin-4-ol + 3 CO2 + 3 CoA (R12049, EC 2.3.1.-). Catalysed by acyl carrier protein: acpP (Q786_09280), iacP (Q786_13865).
* Indoleglycerol phosphate <=> Indole. Indoleglycerol phosphate <=> Indole + D-Glyceraldehyde 3-phosphate (R02340, EC 4.2.1.20). Catalysed by tryptophan synthase alpha chain: Q786_06555; tryptophan synthase beta chain: Q786_06560.
* L-Methionine <=> S-Adenosyl-L-methionine. Orthophosphate + Diphosphate + S-Adenosyl-L-methionine <=> ATP + L-Methionine + H2O (R00177, EC 2.5.1.6). Catalysed by S-adenosylmethionine synthetase: Q786_14975.
* Prephenate <=> L-Arogenate. Oxaloacetate + L-Arogenate <=> L-Aspartate + Prephenate (R01731, EC 2.6.1.57). Catalysed by aromatic-amino-acid transaminase: Q786_20845.
* L-Ornithine <=> D-Ornithine (R00672, EC 5.1.1.12). Catalysed by ornithine racemase: Q786_11640.
* L-Arogenate <=> L-Phenylalanine. L-Arogenate <=> L-Phenylalanine + H2O + CO2 (R00691, EC 4.2.1.51). Catalysed by chorismate mutase / prephenate dehydratase: pheA.
* L-Lysine <=> Cadaverine. L-Lysine <=> Cadaverine + CO2 (R00462, EC 4.1.1.18). Catalysed by lysine decarboxylase: Q786_01230, Q786_12670.
* L-Glutamate + L-Cysteine => gamma-L-Glutamyl-L-cysteine. ATP + L-Glutamate + L-Cysteine <=> ADP + Orthophosphate + gamma-L-Glutamyl-L-cysteine (R00894, EC 6.3.2.2). Catalysed by glutamate---cysteine ligase: Q786_13545.
* trans,trans-Farnesyl diphosphate <=> di-trans,poly-cis-Undecaprenyl diphosphate. trans,trans-Farnesyl diphosphate + 8 Isopentenyl diphosphate <=> di-trans,poly-cis-Undecaprenyl diphosphate + 8 Diphosphate (R06447, EC 2.5.1.31). Catalysed by undecaprenyl diphosphate synthase: Q786_01165.
* trans,trans-Farnesyl diphosphate <=> all-trans-Octaprenyl diphosphate. trans,trans-Farnesyl diphosphate + 5 Isopentenyl diphosphate <=> all-trans-Octaprenyl diphosphate + 5 Diphosphate (R09248, EC 2.5.1.90). Catalysed by octaprenyl-diphosphate synthase: Q786_16110.
* Acyl-carrier protein + Malonyl-CoA <=> Malonyl-[acyl-carrier protein]. Malonyl-CoA + Acyl-carrier protein <=> CoA + Malonyl-[acyl-carrier protein] (R01626, EC 2.3.1.39). Catalysed by [acyl-carrier-protein] S-malonyltransferase: Q786_09290.
* Acetyl-CoA <=> Malonyl-CoA. ATP + Acetyl-CoA + HCO3- <=> ADP + Orthophosphate + Malonyl-CoA (R00742, EC 6.4.1.2). Catalysed by acetyl-CoA carboxylase, biotin carboxylase subunit: Q786_16485; acetyl-CoA carboxylase carboxyl transferase subunit alpha: Q786_01220; acetyl-CoA carboxylase carboxyl transferase subunit beta: Q786_11680; acetyl-CoA carboxylase biotin carboxyl carrier protein: Q786_16480.
* Acetate <=> Acetyl-CoA. ATP + Acetate + CoA <=> AMP + Diphosphate + Acetyl-CoA (R00235, EC 6.2.1.1). Catalysed by acetyl-CoA synthetase: Q786_20985.
* Propanoyl-CoA + Acetyl-CoA <=> 2-Methylacetoacetyl-CoA. Propanoyl-CoA + Acetyl-CoA <=> CoA + 2-Methylacetoacetyl-CoA (R00927, EC 2.3.1.16). Catalysed by acetyl-CoA acyltransferase: fadI, fadA.
* cis-beta-D-Glucosyl-2-hydroxycinnamate <=> cis-2-Hydroxycinnamate. cis-beta-D-Glucosyl-2-hydroxycinnamate + H2O <=> cis-2-Hydroxycinnamate + D-Glucose (R04998, EC 3.2.1.21). Catalysed by beta-glucosidase: Q786_10750.
* Acetaldehyde <=> Acetate. Acetaldehyde + NADP+ + H2O <=> Acetate + NADPH + H+ (R00711, EC 1.2.1.-). Catalysed by aldehyde dehydrogenase: Q786_17980.
* Malonyl-CoA <=> Dodecanoyl-[acyl-carrier protein]. Malonyl-CoA + Acetyl-CoA <=> Dodecanoyl-[acyl-carrier protein] (R11671). Catalysed by 3-oxoacyl-[acyl-carrier protein] reductase: fabG (Q786_09285); enoyl-[acyl-carrier protein] reductase I: Q786_06700; [acyl-carrier-protein] S-malonyltransferase: Q786_09290.
* L-Aspartate <=> Oxaloacetate. L-Aspartate + 2-Oxoglutarate <=> Oxaloacetate + L-Glutamate (R00355, EC 2.6.1.1). Catalysed by aspartate aminotransferase: Q786_04665.
* Oxaloacetate <=> Phosphoenolpyruvate. ATP + Oxaloacetate <=> ADP + Phosphoenolpyruvate + CO2 (R00341, EC 4.1.1.49). Catalysed by phosphoenolpyruvate carboxykinase (ATP): Q786_17085.
* Pyruvate <=> Phosphoenolpyruvate. ATP + Pyruvate + H2O <=> AMP + Phosphoenolpyruvate + Orthophosphate (R00199, EC 2.7.9.2). Catalysed by pyruvate, water dikinase: Q786_08505.
* Pyruvate <=> Phosphoenolpyruvate. ATP + Pyruvate <=> ADP + Phosphoenolpyruvate (R00200, EC 2.7.1.40). Catalysed by pyruvate kinase: Q786_05760, Q786_08365.
* Pyruvate <=> Acetyl-CoA. Pyruvate + CoA + NAD+ <=> Acetyl-CoA + CO2 + NADH + H+ (R00209, EC 1.2.1.104). Catalysed by pyruvate dehydrogenase E1 component: aceE (Q786_00770); dihydrolipoyl dehydrogenase: Q786_00780; pyruvate dehydrogenase E2 component (dihydrolipoyllysine-residue acetyltransferase): aceF (Q786_00775).
* Pyruvate <=> Acetyl-CoA. 2 Reduced ferredoxin + Acetyl-CoA + CO2 + 2 H+ <=> 2 Oxidized ferredoxin + Pyruvate + CoA (R01196, EC 1.2.7.1). Catalysed by pyruvate-ferredoxin/flavodoxin oxidoreductase: Q786_06950.
* 4-Coumarate <=> 4-Hydroxystyrene. 4-Coumarate <=> 4-Hydroxystyrene + CO2 (R02952, EC 4.1.1.102). Catalysed by flavin prenyltransferase: Q786_11630, Q786_14075.
* Sinapyl alcohol <=> Syringyl lignin (R03919, EC 1.11.1.21). Catalysed by catalase-peroxidase: Q786_20165.
* L-Tyrosine <=> 3-(4-Hydroxyphenyl)pyruvate. L-Tyrosine + 2-Oxoglutarate <=> 3-(4-Hydroxyphenyl)pyruvate + L-Glutamate (R00734, EC 2.6.1.1, 2.6.1.57, 2.6.1.9). Catalysed by aspartate aminotransferase: Q786_04665; histidinol-phosphate aminotransferase: Q786_10235; aromatic-amino-acid transaminase: Q786_20845.
* Coniferyl alcohol <=> Guaiacyl lignin (R02596, EC 1.11.1.21). Catalysed by catalase-peroxidase: Q786_20165.
* 4-Coumaryl alcohol <=> p-Hydroxyphenyl lignin (R04007, EC 1.11.1.21). Catalysed by catalase-peroxidase: Q786_20165.
* Dimethylallyl diphosphate <=> tRNA containing 6-isopentenyladenosine. Dimethylallyl diphosphate + tRNA adenine <=> Diphosphate + tRNA containing 6-isopentenyladenosine (R01122, EC 2.5.1.75). Catalysed by tRNA dimethylallyltransferase: miaA (Q786_21470).
* Dimethylallyl diphosphate <=> 1-Hydroxy-2-methyl-2-butenyl 4-diphosphate. Dimethylallyl diphosphate + 2 Oxidized ferredoxin + H2O <=> 1-Hydroxy-2-methyl-2-butenyl 4-diphosphate + 2 Reduced ferredoxin + 2 H+ (R08210, EC 1.17.7.4). Catalysed by 4-hydroxy-3-methylbut-2-en-1-yl diphosphate reductase: ispH.
* Menaquinone <=> Menaquinol. Menaquinone + H+ + NADH <=> Menaquinol + NAD+ (R02964, EC 1.6.5.2). Catalysed by NAD(P)H dehydrogenase (quinone): Q786_05005; NAD(P)H dehydrogenase (quinone): Q786_21680.
* Isochorismate <=> (2S,3S)-2,3-Dihydro-2,3-dihydroxybenzoate. Isochorismate + H2O <=> (2S,3S)-2,3-Dihydro-2,3-dihydroxybenzoate + Pyruvate (R03037, EC 3.3.2.1). Catalysed by bifunctional isochorismate lyase / aryl carrier protein: Q786_02915.
* (2S,3S)-2,3-Dihydro-2,3-dihydroxybenzoate <=> 2,3-Dihydroxybenzoate. (2S,3S)-2,3-Dihydro-2,3-dihydroxybenzoate + NAD+ <=> 2,3-Dihydroxybenzoate + NADH + H+ (R01505, EC 1.3.1.28). Catalysed by 2,3-dihydro-2,3-dihydroxybenzoate dehydrogenase: Q786_02920.
* 2,3-Dihydroxybenzoate <=> Enterochelin. 6 ATP + 3 2,3-Dihydroxybenzoate + 3 L-Serine <=> Enterochelin + 6 AMP + 6 Diphosphate (R07644, EC 6.3.2.14). Catalysed by bifunctional isochorismate lyase / aryl carrier protein: Q786_02915; enterobactin synthetase component D / holo-[acyl-carrier protein] synthase: Q786_02850; 2,3-dihydroxybenzoate---[aryl-carrier protein] ligase: entE (Q786_02910); L-serine---[L-seryl-carrier protein] ligase: entF (Q786_02870).
* Phylloquinol <=> Phylloquinone. Phylloquinone + NADH + H+ <=> Phylloquinol + NAD+ (R03816, EC 1.6.5.2). Catalysed by NAD(P)H dehydrogenase (quinone): Q786_05005; NAD(P)H dehydrogenase (quinone): Q786_21680.
* L-Valine <=> 3-Methyl-2-oxobutanoic acid. L-Valine + Pyruvate <=> 3-Methyl-2-oxobutanoic acid + L-Alanine (R01215, EC 2.6.1.66). Catalysed by valine--pyruvate aminotransferase: avtA (Q786_17905); alanine-synthesizing transaminase: Q786_11500.
* 2-Oxoglutarate <=> Succinyl-CoA. 2-Oxoglutarate + CoA + NAD+ <=> Succinyl-CoA + CO2 + NADH + H+ (R08549, EC 1.2.1.105). Catalysed by 2-oxoglutarate dehydrogenase E1 component: Q786_03560; dihydrolipoyl dehydrogenase: Q786_00780; 2-oxoglutarate dehydrogenase E2 component (dihydrolipoamide succinyltransferase): Q786_03565.
* L-Glutamate <=> 2-Oxoglutarate. 2 L-Glutamate + NADP+ <=> L-Glutamine + 2-Oxoglutarate + NADPH + H+ (R00114, EC 1.4.1.13). Catalysed by glutamate synthase (NADPH) large chain: gltB (Q786_16240); glutamate synthase (NADPH) small chain: Q786_16245.
* L-Glutamate <=> L-Glutamyl 5-phosphate. ATP + L-Glutamate <=> ADP + L-Glutamyl 5-phosphate (R00239, EC 2.7.2.11). Catalysed by glutamate 5-kinase: Q786_01590.
* L-Glutamate <=> N-Acetyl-L-glutamate. Acetyl-CoA + L-Glutamate <=> CoA + N-Acetyl-L-glutamate (R00259, EC 2.3.1.1). Catalysed by amino-acid N-acetyltransferase: Q786_14465.
* N-Acetyl-L-glutamate <=> N-Acetyl-L-glutamate 5-phosphate. ATP + N-Acetyl-L-glutamate <=> ADP + N-Acetyl-L-glutamate 5-phosphate (R02649, EC 2.7.2.8). Catalysed by acetylglutamate kinase: Q786_20210.
* Uroporphyrinogen I <=> Coproporphyrinogen I. Uroporphyrinogen I <=> Coproporphyrinogen I + 4 CO2 (R04972, EC 4.1.1.37). Catalysed by uroporphyrinogen decarboxylase: hemE.
* Heme <=> Heme O. Heme + H2O + trans,trans-Farnesyl diphosphate <=> Heme O + Diphosphate (R07411, EC 2.5.1.141). Catalysed by heme o synthase: Q786_02165.
* 3-Phospho-D-glycerate <=> 3-Phospho-D-glyceroyl phosphate. ATP + 3-Phospho-D-glycerate <=> ADP + 3-Phospho-D-glyceroyl phosphate (R01512, EC 2.7.2.3). Catalysed by phosphoglycerate kinase: Q786_14865.
* 3-Phospho-D-glycerate <=> 3-Phosphonooxypyruvate. 3-Phospho-D-glycerate + NAD+ <=> 3-Phosphonooxypyruvate + NADH + H+ (R01513, EC 1.1.1.95). Catalysed by D-3-phosphoglycerate dehydrogenase / 2-oxoglutarate reductase: Q786_14830.
* L-Serine <=> Pyruvate. L-Serine <=> Pyruvate + Ammonia (R00220, EC 4.3.1.17, 4.3.1.19). Catalysed by L-serine dehydratase: Q786_06055, Q786_10900, Q786_14360, Q786_15805; threonine dehydratase: Q786_15825, Q786_19130.
* L-Serine <=> O-Phospho-L-serine. O-Phospho-L-serine + H2O <=> L-Serine + Orthophosphate (R00582, EC 3.1.3.3). Catalysed by phosphoserine phosphatase: Q786_22670.
* O-Phospho-L-serine <=> 3-Phosphonooxypyruvate. O-Phospho-L-serine + 2-Oxoglutarate <=> 3-Phosphonooxypyruvate + L-Glutamate (R04173, EC 2.6.1.52). Catalysed by phosphoserine aminotransferase: Q786_04560.
* L-Cystathionine <=> L-Homocysteine. L-Cystathionine + H2O <=> L-Homocysteine + Ammonia + Pyruvate (R01286, EC 4.4.1.13). Catalysed by cysteine-S-conjugate beta-lyase: Q786_15355; cysteine-S-conjugate beta-lyase: Q786_07440.
* L-Homocysteine <=> L-Methionine. 5-Methyltetrahydrofolate + L-Homocysteine <=> Tetrahydrofolate + L-Methionine (R00946, EC 2.1.1.13). Catalysed by 5-methyltetrahydrofolate--homocysteine methyltransferase: metH (Q786_20515).
* 2-(2'-Methylthio)ethylmalic acid <=> 3-(2'-Methylthio)ethylmalic acid (R08620, EC 4.2.1.170). Catalysed by 3-isopropylmalate/(R)-2-methylmalate dehydratase large subunit: Q786_00560, Q786_01620.
* 2-Oxo-5-methylthiopentanoic acid <=> Homomethionine. 2-Oxo-5-methylthiopentanoic acid + L-Amino acid <=> Homomethionine + 2-Oxo acid (R08622, EC 2.6.1.-). Catalysed by branched-chain amino acid aminotransferase: Q786_19120.
* L-Homocysteine <=> L-Methionine. 5-Methyltetrahydropteroyltri-L-glutamate + L-Homocysteine <=> Tetrahydropteroyltri-L-glutamate + L-Methionine (R04405, EC 2.1.1.14). Catalysed by 5-methyltetrahydropteroyltriglutamate--homocysteine methyltransferase: Q786_19435.
* D-Glycerate <=> 2-Phospho-D-glycerate. D-Glycerate + ATP <=> 2-Phospho-D-glycerate + ADP (R08572, EC 2.7.1.165). Catalysed by glycerate 2-kinase: Q786_02590, Q786_12320, Q786_14305, Q786_15840.
* 2-Phospho-D-glycerate <=> Phosphoenolpyruvate. 2-Phospho-D-glycerate <=> Phosphoenolpyruvate + H2O (R00658, EC 4.2.1.11). Catalysed by enolase 1/2/3: eno (Q786_14230).
* 2-Phospho-D-glycerate <=> 3-Phospho-D-glycerate (R01518, EC 5.4.2.11, 5.4.2.12). Catalysed by 2,3-bisphosphoglycerate-dependent phosphoglycerate mutase: gpmA (Q786_03745); 2,3-bisphosphoglycerate-independent phosphoglycerate mutase: Q786_18110; 2,3-bisphosphoglycerate-dependent phosphoglycerate mutase: Q786_22705.
* Ammonia <=> Carbamoyl phosphate. ATP + Ammonia + HCO3- <=> ADP + Carbamoyl phosphate + H2O (R00150, EC 2.7.2.2). Catalysed by carbamate kinase: Q786_02625, Q786_22000.
* Ammonia <=> L-Glutamine. L-Glutamine + H2O <=> L-Glutamate + Ammonia (R00256, EC 3.5.1.2, 6.3.5.5). Catalysed by glutaminase: Q786_07615; carbamoyl-phosphate synthase large subunit: carB; carbamoyl-phosphate synthase small subunit: Q786_00325.
* L-Proline <=> (S)-1-Pyrroline-5-carboxylate. L-Proline + NAD+ <=> (S)-1-Pyrroline-5-carboxylate + NADH + H+ (R01248, EC 1.5.1.2). Catalysed by pyrroline-5-carboxylate reductase: Q786_01900.
* L-Proline <=> (S)-1-Pyrroline-5-carboxylate. L-Proline + NADP+ <=> (S)-1-Pyrroline-5-carboxylate + NADPH + H+ (R01251, EC 1.5.1.2). Catalysed by pyrroline-5-carboxylate reductase: Q786_01900.
* L-Proline <=> (S)-1-Pyrroline-5-carboxylate. L-Proline + Quinone <=> (S)-1-Pyrroline-5-carboxylate + Hydroquinone (R01253, EC 1.5.5.2). Catalysed by RHH-type transcriptional regulator, proline utilization regulon repressor / proline dehydrogenase / delta 1-pyrroline-5-carboxylate dehydrogenase: putA (Q786_05025).
* ATP + Glycerol <=> ADP + sn-Glycerol 3-phosphate (R00847, EC 2.7.1.30). Catalysed by glycerol kinase: glpK (Q786_20060).
* Links Glycerol and Glycerone. Glycerol + NAD+ <=> Glycerone + NADH + H+ (R01034, EC 1.1.1.6). Catalysed by glycerol dehydrogenase: gldA (Q786_17220), gldA (Q786_20175).
* Phosphatidate <=> CDP-diacylglycerol. CDP-diacylglycerol + H2O <=> CMP + Phosphatidate (R01797, EC 3.6.1.26). Catalysed by CDP-diacylglycerol pyrophosphatase: Q786_19960.
* CDP-diacylglycerol <=> Phosphatidylserine. CDP-diacylglycerol + L-Serine <=> CMP + Phosphatidylserine (R01800, EC 2.7.8.8). Catalysed by CDP-diacylglycerol---serine O-phosphatidyltransferase: pssA (Q786_12865).
* Phosphatidylserine <=> Phosphatidylethanolamine. Phosphatidylserine <=> Phosphatidylethanolamine + CO2 (R02055, EC 4.1.1.65). Catalysed by phosphatidylserine decarboxylase: psd (Q786_21405).
* Phosphatidate <=> CDP-diacylglycerol. CTP + Phosphatidate <=> Diphosphate + CDP-diacylglycerol (R01799, EC 2.7.7.41). Catalysed by phosphatidate cytidylyltransferase: cdsA (Q786_01170).

This pathway is Biosynthesis of secondary metabolites - Salmonella enterica subsp. enterica serovar Agona 24249.
KEGG pathway sens01110
